Pathway: Biosynthesis of secondary metabolites - Caulobacter sp. K31 (part 3 of 3)
KEGG pathway cak01110
Organism: Caulobacter sp. K31 (Prokaryotes > Bacteria > Alphaproteobacteria > Caulobacter)
Derived from the reference map by orthology, which does not show that the pathway is active here.

[Further reactions]
- sn-Glycerol 3-phosphate <=> Glycerone phosphate. sn-Glycerol 3-phosphate + NADP+ <=> Glycerone phosphate + NADPH + H+ (R00844, EC 1.1.1.94). Catalysed by glycerol-3-phosphate dehydrogenase (NAD(P)+): Caul_0116.
- sn-Glycerol 3-phosphate <=> 1-Acyl-sn-glycerol 3-phosphate. Acyl phosphate + sn-Glycerol 3-phosphate <=> 1-Acyl-sn-glycerol 3-phosphate + Orthophosphate (R12241, EC 2.3.1.275). Catalysed by acyl phosphate:glycerol-3-phosphate acyltransferase: Caul_1509, Caul_3589.
- D-Ribulose 5-phosphate <=> D-Xylulose 5-phosphate (R01529, EC 5.1.3.1). Catalysed by ribulose-phosphate 3-epimerase: Caul_4780.
- 3-Methoxy-4-hydroxy-5-polyprenylbenzoate <=> 2-Polyprenyl-6-methoxyphenol. 3-Methoxy-4-hydroxy-5-polyprenylbenzoate <=> 2-Polyprenyl-6-methoxyphenol + CO2 (R08772, EC 4.1.1.130). Catalysed by 4-hydroxy-3-methoxy-5-polyprenylbenzoate decarboxylase: Caul_1464.
- 2-Polyprenyl-6-methoxyphenol <=> 2-Polyprenyl-6-methoxy-1,4-benzoquinone. 2-Polyprenyl-6-methoxyphenol + Oxygen <=> 2-Polyprenyl-6-methoxy-1,4-benzoquinone + H2O (R08773, EC 1.14.13.-). Catalysed by 2-octaprenyl-6-methoxyphenol hydroxylase: Caul_4587.
- 2-Polyprenyl-6-methoxy-1,4-benzoquinone <=> 2-Polyprenyl-3-methyl-6-methoxy-1,4-benzoquinone. 2-Polyprenyl-6-methoxy-1,4-benzoquinone + S-Adenosyl-L-methionine <=> 2-Polyprenyl-3-methyl-6-methoxy-1,4-benzoquinone + S-Adenosyl-L-homocysteine (R08774). Catalysed by demethylmenaquinone methyltransferase / 2-methoxy-6-polyprenyl-1,4-benzoquinol methylase: Caul_5074.
- 2-Polyprenyl-3-methyl-6-methoxy-1,4-benzoquinone <=> 2-Polyprenyl-3-methyl-5-hydroxy-6-methoxy-1,4-benzoquinone. 2-Polyprenyl-3-methyl-6-methoxy-1,4-benzoquinone + Reduced acceptor + Oxygen <=> 2-Polyprenyl-3-methyl-5-hydroxy-6-methoxy-1,4-benzoquinone + Acceptor + H2O (R08775, EC 1.14.13.-). Catalysed by 3-demethoxyubiquinol 3-hydroxylase: Caul_3198.
- D-Fructose 1,6-bisphosphate <=> Glycerone phosphate + D-Glyceraldehyde 3-phosphate (R01068, EC 4.1.2.13). Catalysed by fructose-bisphosphate aldolase, class II: Caul_0765.
- D-Glyceraldehyde 3-phosphate <=> Glycerone phosphate (R01015, EC 5.3.1.1). Catalysed by triosephosphate isomerase (TIM): Caul_2769.
- D-Glyceraldehyde 3-phosphate <=> 3-Phospho-D-glyceroyl phosphate. D-Glyceraldehyde 3-phosphate + Orthophosphate + NAD+ <=> 3-Phospho-D-glyceroyl phosphate + NADH + H+ (R01061, EC 1.2.1.12). Catalysed by glyceraldehyde 3-phosphate dehydrogenase (phosphorylating): Caul_0767.
- D-Glyceraldehyde 3-phosphate + D-Fructose 6-phosphate <=> D-Erythrose 4-phosphate + D-Xylulose 5-phosphate. D-Fructose 6-phosphate + D-Glyceraldehyde 3-phosphate <=> D-Erythrose 4-phosphate + D-Xylulose 5-phosphate (R01067, EC 2.2.1.1). Catalysed by transketolase: Caul_4915.
- D-Glyceraldehyde 3-phosphate + Sedoheptulose 7-phosphate <=> D-Xylulose 5-phosphate + D-Ribose 5-phosphate. Sedoheptulose 7-phosphate + D-Glyceraldehyde 3-phosphate <=> D-Ribose 5-phosphate + D-Xylulose 5-phosphate (R01641, EC 2.2.1.1). Catalysed by transketolase: Caul_4915.
- D-Ribose 5-phosphate <=> 5-Phospho-alpha-D-ribose 1-diphosphate. ATP + D-Ribose 5-phosphate <=> AMP + 5-Phospho-alpha-D-ribose 1-diphosphate (R01049, EC 2.7.6.1). Catalysed by ribose-phosphate pyrophosphokinase: Caul_0671.
- D-Ribose 5-phosphate <=> D-Ribulose 5-phosphate (R01056, EC 5.3.1.6). Catalysed by ribose 5-phosphate isomerase A: Caul_3545; ribose 5-phosphate isomerase B: Caul_5073.
- D-Glyceraldehyde 3-phosphate + Sedoheptulose 7-phosphate <=> D-Erythrose 4-phosphate + D-Fructose 6-phosphate. Sedoheptulose 7-phosphate + D-Glyceraldehyde 3-phosphate <=> D-Erythrose 4-phosphate + D-Fructose 6-phosphate (R08575, EC 2.2.1.2). Catalysed by transaldolase: Caul_4909.
- D-Fructose 6-phosphate <=> D-Fructose 1,6-bisphosphate. D-Fructose 1,6-bisphosphate + H2O <=> D-Fructose 6-phosphate + Orthophosphate (R00762, EC 3.1.3.11). Catalysed by fructose-1,6-bisphosphatase I: Caul_3013; fructose-1,6-bisphosphatase II / sedoheptulose-1,7-bisphosphatase: Caul_3014.
- L-2-Aminoadipate <=> 2-Oxoadipate. L-2-Aminoadipate + 2-Oxoglutarate <=> 2-Oxoadipate + L-Glutamate (R01939, EC 2.6.1.39). Catalysed by 2-aminoadipate transaminase: Caul_0771.
- 2-Oxoadipate <=> Glutaryl-CoA. 2-Oxoadipate + CoA + NAD+ <=> Glutaryl-CoA + CO2 + NADH + H+ (R01933, EC 1.2.1.-). Catalysed by dihydrolipoyl dehydrogenase: Caul_0235, Caul_1873, Caul_2755; 2-oxoglutarate dehydrogenase E2 component (dihydrolipoamide succinyltransferase): Caul_0232.
- N6-(L-1,3-Dicarboxypropyl)-L-lysine <=> L-Lysine. N6-(L-1,3-Dicarboxypropyl)-L-lysine + NAD+ + H2O <=> L-Lysine + 2-Oxoglutarate + NADH + H+ (R00715, EC 1.5.1.7). Catalysed by saccharopine dehydrogenase (NAD+, L-lysine forming): Caul_4440.
- Indole <=> L-Tryptophan. L-Serine + Indole <=> L-Tryptophan + H2O (R00674, EC 4.2.1.20). Catalysed by tryptophan synthase alpha chain: Caul_4977; tryptophan synthase beta chain: Caul_4976.
- Urea <=> Urea-1-carboxylate. ATP + Urea + HCO3- <=> ADP + Orthophosphate + Urea-1-carboxylate (R00774, EC 6.3.4.6). Catalysed by urea/guanidine carboxylase: Caul_4449.
- Urea-1-carboxylate <=> CO2. Urea-1-carboxylate + H2O <=> 2 CO2 + 2 Ammonia (R00005, EC 3.5.1.54). Catalysed by allophanate hydrolase: Caul_4450.
- Agmatine <=> N-Carbamoylputrescine. Agmatine + H2O <=> N-Carbamoylputrescine + Ammonia (R01416, EC 3.5.3.12). Catalysed by agmatine deiminase: Caul_2962, Caul_4697.
- Agmatine <=> N1-[(S)-3-amino-3-carboxypropyl]agmatine. N1-[(S)-3-amino-3-carboxypropyl]agmatine + NADP+ + H2O <=> Agmatine + L-Aspartate 4-semialdehyde + NADPH + H+ (R13291, EC 1.5.1.55). Catalysed by carboxyaminopropylagmatine dehydrogenase: Caul_4440.
- N1-[(S)-3-amino-3-carboxypropyl]agmatine <=> N1-(3-Aminopropyl)agmatine. N1-[(S)-3-amino-3-carboxypropyl]agmatine <=> N1-(3-Aminopropyl)agmatine + CO2 (R13284, EC 4.1.1.127). Catalysed by carboxyaminopropylagmatine decarboxylase: Caul_4441.
- Propanoyl-CoA <=> (S)-Methylmalonyl-CoA. ATP + Propanoyl-CoA + HCO3- <=> ADP + Orthophosphate + (S)-Methylmalonyl-CoA (R01859, EC 6.4.1.3). Catalysed by propionyl-CoA carboxylase alpha subunit: Caul_3000, Caul_3163; propionyl-CoA carboxylase beta subunit: Caul_1705, Caul_2999.
- Prephenate <=> 3-(4-Hydroxyphenyl)pyruvate. Prephenate + NAD+ <=> 3-(4-Hydroxyphenyl)pyruvate + CO2 + NADH + H+ (R01728, EC 1.3.1.12). Catalysed by cyclohexadieny/prephenate dehydrogenase: Caul_3229.
- Isocitrate <=> Oxalosuccinate. Isocitrate + NADP+ <=> Oxalosuccinate + NADPH + H+ (R01899, EC 1.1.1.42). Catalysed by isocitrate dehydrogenase: Caul_3527.
- Oxalosuccinate <=> 2-Oxoglutarate. Oxalosuccinate <=> 2-Oxoglutarate + CO2 (R00268, EC 1.1.1.42). Catalysed by isocitrate dehydrogenase: Caul_3527.
- (S)-Malate <=> Fumarate. (S)-Malate <=> Fumarate + H2O (R01082, EC 4.2.1.2). Catalysed by fumarate hydratase, class II: Caul_3367.
- D-Glucose 1-phosphate <=> alpha-D-Glucose 6-phosphate (R00959, EC 5.4.2.2). Catalysed by phosphomannomutase / phosphoglucomutase: Caul_1207.
- alpha-D-Glucose 6-phosphate <=> beta-D-Glucose 6-phosphate (R02739, EC 5.3.1.9). Catalysed by glucose-6-phosphate isomerase: Caul_4688.
- beta-D-Glucose 6-phosphate <=> D-Glucono-1,5-lactone 6-phosphate. beta-D-Glucose 6-phosphate + NADP+ <=> D-Glucono-1,5-lactone 6-phosphate + NADPH + H+ (R02736, EC 1.1.1.363, 1.1.1.49). Catalysed by glucose-6-phosphate 1-dehydrogenase: Caul_1438.
- D-Glucono-1,5-lactone 6-phosphate <=> 6-Phospho-D-gluconate. D-Glucono-1,5-lactone 6-phosphate + H2O <=> 6-Phospho-D-gluconate (R02035, EC 3.1.1.31). Catalysed by 6-phosphogluconolactonase: Caul_1439.
- beta-D-Glucose 6-phosphate <=> D-Glucono-1,5-lactone 6-phosphate. beta-D-Glucose 6-phosphate + NAD+ <=> D-Glucono-1,5-lactone 6-phosphate + NADH + H+ (R10907, EC 1.1.1.363). Catalysed by glucose-6-phosphate 1-dehydrogenase: Caul_1438.
- alpha-D-Glucose 6-phosphate <=> beta-D-Fructose 6-phosphate (R02740, EC 5.3.1.9). Catalysed by glucose-6-phosphate isomerase: Caul_4688.
- alpha-D-Glucose 6-phosphate <=> D-Fructose 6-phosphate (R13199, EC 5.3.1.9). Catalysed by glucose-6-phosphate isomerase: Caul_4688.
- D-Glucose 1-phosphate <=> D-Glucose 6-phosphate (R08639, EC 5.4.2.2). Catalysed by phosphomannomutase / phosphoglucomutase: Caul_1207.
- D-Glucose 6-phosphate <=> D-Glucose. ATP + D-Glucose <=> ADP + D-Glucose 6-phosphate (R00299, EC 2.7.1.2). Catalysed by glucokinase: Caul_0832, Caul_1441, Caul_4974.
- D-Glucono-1,5-lactone <=> D-Gluconic acid. D-Glucono-1,5-lactone + H2O <=> D-Gluconic acid (R01519, EC 3.1.1.17). Catalysed by gluconolactonase: Caul_0625, Caul_3389.
- D-Gluconic acid <=> 6-Phospho-D-gluconate. ATP + D-Gluconic acid <=> ADP + 6-Phospho-D-gluconate (R01737, EC 2.7.1.12). Catalysed by gluconokinase: Caul_2070.
- D-Glucose 6-phosphate <=> D-Fructose 6-phosphate (R00771, EC 5.3.1.9). Catalysed by glucose-6-phosphate isomerase: Caul_4688.
- 1D-myo-Inositol 3-phosphate <=> myo-Inositol. 1D-myo-Inositol 3-phosphate + H2O <=> myo-Inositol + Orthophosphate (R01187, EC 3.1.3.25). Catalysed by myo-inositol-1(or 4)-monophosphatase: Caul_0746, Caul_4535.
- alpha,alpha-Trehalose <=> D-Glucose. alpha,alpha-Trehalose + H2O <=> 2 D-Glucose (R00010, EC 3.2.1.28). Catalysed by alpha,alpha-trehalase: Caul_0144.
- L-Homoserine <=> O-Succinyl-L-homoserine. Succinyl-CoA + L-Homoserine <=> CoA + O-Succinyl-L-homoserine (R01777, EC 2.3.1.46). Catalysed by homoserine O-acetyltransferase/O-succinyltransferase: Caul_0385.
- Succinate <=> Succinyl-CoA. ATP + Succinate + CoA <=> ADP + Orthophosphate + Succinyl-CoA (R00405, EC 6.2.1.5). Catalysed by succinyl-CoA synthetase alpha subunit: Caul_0230; succinyl-CoA synthetase beta subunit: Caul_0229.
- Succinate <=> Fumarate. Quinone + Succinate <=> Hydroquinone + Fumarate (R02164, EC 1.3.5.1). Catalysed by succinate dehydrogenase flavoprotein subunit: Caul_4838; succinate dehydrogenase iron-sulfur subunit: Caul_4837; succinate dehydrogenase cytochrome b subunit: Caul_4840; succinate dehydrogenase membrane anchor subunit: Caul_4839.
- Succinate <=> Succinyl-CoA. Succinyl-CoA + Acetate <=> Acetyl-CoA + Succinate (R10343, EC 2.8.3.18). Catalysed by succinyl-CoA:acetate CoA-transferase: Caul_5056.
- L-Threonine <=> Glycine. L-Threonine <=> Glycine + Acetaldehyde (R00751, EC 4.1.2.48). Catalysed by threonine aldolase: Caul_0742, Caul_3880.
- L-Threonine <=> 2-Oxobutanoate. L-Threonine <=> 2-Oxobutanoate + Ammonia (R00996, EC 4.3.1.19). Catalysed by threonine dehydratase: Caul_4935.
- beta-Citronellol <=> (R)-(+)-Citronellal. beta-Citronellol + NAD+ <=> (R)-(+)-Citronellal + NADH + H+ (R10125, EC 1.1.1.-). Catalysed by citronellol/citronellal dehydrogenase: Caul_0688.
- Links Echinenone and 3'-Hydroxyechinenone. Echinenone + 2 Reduced ferredoxin + H+ + Oxygen <=> 3'-Hydroxyechinenone + 2 Oxidized ferredoxin + H2O (R07561, EC 1.14.15.24). Catalysed by beta-carotene 3-hydroxylase: Caul_1710.
- Links 3'-Hydroxyechinenone and Adonixanthin. 3'-Hydroxyechinenone + 2 Reduced ferredoxin + H+ + Oxygen <=> Adonixanthin + 2 Oxidized ferredoxin + H2O (R07569, EC 1.14.15.24). Catalysed by beta-carotene 3-hydroxylase: Caul_1710.
- Echinenone <=> 3-Hydroxyechinenone. Echinenone + 2 Reduced ferredoxin + H+ + Oxygen <=> 3-Hydroxyechinenone + 2 Oxidized ferredoxin + H2O (R07562, EC 1.14.15.24). Catalysed by beta-carotene 3-hydroxylase: Caul_1710.
- 3-Hydroxyechinenone <=> Adonixanthin. 3-Hydroxyechinenone + 2 Reduced ferredoxin + H+ + Oxygen <=> Adonixanthin + 2 Oxidized ferredoxin + H2O (R07570, EC 1.14.15.24). Catalysed by beta-carotene 3-hydroxylase: Caul_1710.
- Penicillin <=> Penicilloic acid. Penicillin + H2O <=> Penicilloic acid (R06363, EC 3.5.2.6). Catalysed by beta-lactamase class A: Caul_0997, Caul_3523.
- Fe-coproporphyrin III <=> Coproporphyrin III. Fe-coproporphyrin III + 2 H+ <=> Coproporphyrin III + Fe2+ (R11329, EC 4.99.1.9). Catalysed by protoporphyrin/coproporphyrin ferrochelatase: Caul_5017.
- Aminofructose 6-phosphate <=> Iminoerythrose 4-phosphate. Aminofructose 6-phosphate + D-Ribose 5-phosphate <=> Iminoerythrose 4-phosphate + Sedoheptulose 7-phosphate (R06590, EC 2.2.1.1). Catalysed by transketolase: Caul_4915.
- AMP <=> ADP. ATP + AMP <=> 2 ADP (R00127, EC 2.7.4.3). Catalysed by adenylate kinase: Caul_1162, Caul_1635.
- IMP <=> 1-(5'-Phosphoribosyl)-5-formamido-4-imidazolecarboxamide. IMP + H2O <=> 1-(5'-Phosphoribosyl)-5-formamido-4-imidazolecarboxamide (R01127, EC 3.5.4.10). Catalysed by phosphoribosylaminoimidazolecarboxamide formyltransferase / IMP cyclohydrolase: Caul_4782.
- IMP <=> Xanthosine 5'-phosphate. IMP + NAD+ + H2O <=> Xanthosine 5'-phosphate + NADH + H+ (R01130, EC 1.1.1.205). Catalysed by IMP dehydrogenase: Caul_2213.
- Xanthosine 5'-phosphate <=> Xanthine. Xanthosine 5'-phosphate + Diphosphate <=> Xanthine + 5-Phospho-alpha-D-ribose 1-diphosphate (R02142, EC 2.4.2.8). Catalysed by hypoxanthine phosphoribosyltransferase: Caul_3215.
- Xanthosine 5'-phosphate <=> Xanthosine. Xanthosine 5'-phosphate + H2O <=> Xanthosine + Orthophosphate (R02719, EC 3.1.3.5). Catalysed by 5'/3'-nucleotidase: Caul_3114.
- L-Asparagine <=> L-Aspartate. L-Asparagine + H2O <=> L-Aspartate + Ammonia (R00485, EC 3.5.1.1). Catalysed by L-asparaginase: Caul_4831; L-asparaginase / beta-aspartyl-peptidase: Caul_1122.
- Sulfate <=> Adenylyl sulfate. ATP + Sulfate <=> Diphosphate + Adenylyl sulfate (R00529, EC 2.7.7.4). Catalysed by bifunctional enzyme CysN/CysC: Caul_1749; sulfate adenylyltransferase subunit 2: Caul_1750.
- L-Asparagine <=> L-Aspartate. ATP + L-Aspartate + L-Glutamine + H2O <=> AMP + Diphosphate + L-Asparagine + L-Glutamate (R00578, EC 6.3.5.4). Catalysed by asparagine synthase (glutamine-hydrolysing): Caul_2241, Caul_5191.
- N-Acetylornithine <=> L-Ornithine. N-Acetylornithine + H2O <=> Acetate + L-Ornithine (R00669, EC 3.5.1.16). Catalysed by acetylornithine deacetylase: Caul_4939.
- Ethanol <=> Acetaldehyde. Ethanol + NAD+ <=> Acetaldehyde + NADH + H+ (R00754, EC 1.1.1.1). Catalysed by S-(hydroxymethyl)glutathione dehydrogenase / alcohol dehydrogenase: Caul_0743, Caul_3517; alcohol dehydrogenase, propanol-preferring: Caul_2341, Caul_2449, Caul_2461.
- 5-Phosphoribosylamine <=> 5-Phospho-alpha-D-ribose 1-diphosphate. 5-Phosphoribosylamine + Diphosphate + L-Glutamate <=> L-Glutamine + 5-Phospho-alpha-D-ribose 1-diphosphate + H2O (R01072, EC 2.4.2.14). Catalysed by amidophosphoribosyltransferase: Caul_2502.
- L-Leucine <=> 4-Methyl-2-oxopentanoate. L-Leucine + H2O + NAD+ <=> 4-Methyl-2-oxopentanoate + Ammonia + NADH + H+ (R01088, EC 1.4.1.9). Catalysed by leucine dehydrogenase: Caul_3328.
- L-Leucine <=> 4-Methyl-2-oxopentanoate. L-Leucine + 2-Oxoglutarate <=> 4-Methyl-2-oxopentanoate + L-Glutamate (R01090, EC 2.6.1.42). Catalysed by branched-chain amino acid aminotransferase: Caul_4084, Caul_4200.
- Butanoyl-CoA <=> Crotonoyl-CoA. Butanoyl-CoA + FAD <=> FADH2 + Crotonoyl-CoA (R01175, EC 1.3.8.7). Catalysed by acyl-CoA dehydrogenase: Caul_0446, Caul_1886, Caul_1894, Caul_3576, Caul_3873, Caul_4071, Caul_4745.
- alpha-D-Glucose <=> beta-D-Glucose (R01602, EC 5.1.3.3). Catalysed by aldose 1-epimerase: Caul_0628, Caul_1805, Caul_3618.
- beta-D-Glucose <=> beta-D-Glucose 6-phosphate. ATP + beta-D-Glucose <=> ADP + beta-D-Glucose 6-phosphate (R01600, EC 2.7.1.2). Catalysed by glucokinase: Caul_0832, Caul_1441, Caul_4974.
- Apo-[acyl-carrier protein] <=> Acyl-carrier protein. CoA + Apo-[acyl-carrier protein] <=> Adenosine 3',5'-bisphosphate + Acyl-carrier protein (R01625, EC 2.7.8.7). Catalysed by holo-[acyl-carrier protein] synthase: Caul_1734.
- alpha-D-Glucose <=> alpha-D-Glucose 6-phosphate. ATP + alpha-D-Glucose <=> ADP + alpha-D-Glucose 6-phosphate (R01786, EC 2.7.1.2). Catalysed by glucokinase: Caul_0832, Caul_1441, Caul_4974.
- (S)-3-Hydroxybutanoyl-CoA <=> Acetoacetyl-CoA. (S)-3-Hydroxybutanoyl-CoA + NAD+ <=> Acetoacetyl-CoA + NADH + H+ (R01975, EC 1.1.1.35). Catalysed by 3-hydroxyacyl-CoA dehydrogenase / enoyl-CoA hydratase / 3-hydroxybutyryl-CoA epimerase: Caul_0125.
- N-Acetylornithine <=> N-Acetyl-L-glutamate 5-semialdehyde. N-Acetylornithine + 2-Oxoglutarate <=> N-Acetyl-L-glutamate 5-semialdehyde + L-Glutamate (R02283, EC 2.6.1.11). Catalysed by acetylornithine/N-succinyldiaminopimelate aminotransferase: Caul_1231.
- Prunasin <=> Mandelonitrile. Prunasin + H2O <=> Mandelonitrile + D-Glucose (R02558, EC 3.2.1.21). Catalysed by beta-glucosidase: Caul_0152, Caul_1303, Caul_1832, Caul_2140, Caul_2404, Caul_3288, Caul_3622, Caul_3972; beta-glucosidase: Caul_3397, Caul_4005, Caul_5280.
- Prunasin <=> Amygdalin. Prunasin + D-Glucose <=> Amygdalin + H2O (R02985, EC 3.2.1.21). Catalysed by beta-glucosidase: Caul_0152, Caul_1303, Caul_1832, Caul_2140, Caul_2404, Caul_3288, Caul_3622, Caul_3972; beta-glucosidase: Caul_3397, Caul_4005, Caul_5280.
- (S)-3-Hydroxybutanoyl-CoA <=> Crotonoyl-CoA. (S)-3-Hydroxybutanoyl-CoA <=> Crotonoyl-CoA + H2O (R03026, EC 4.2.1.150, 4.2.1.17). Catalysed by short-chain-enoyl-CoA hydratase: Caul_1068; 3-hydroxyacyl-CoA dehydrogenase / enoyl-CoA hydratase / 3-hydroxybutyryl-CoA epimerase: Caul_0125.
- (S)-2-Methylbutanoyl-CoA <=> 2-Methylbut-2-enoyl-CoA. (S)-2-Methylbutanoyl-CoA + Acceptor <=> 2-Methylbut-2-enoyl-CoA + Reduced acceptor (R03172, EC 1.3.8.7). Catalysed by acyl-CoA dehydrogenase: Caul_0446, Caul_1886, Caul_1894, Caul_3576, Caul_3873, Caul_4071, Caul_4745.
- Links (S)-2-Methylbutanoyl-CoA and CoA. (S)-2-Methylbutanoyl-CoA + Enzyme N6-(dihydrolipoyl)lysine <=> CoA + [Dihydrolipoyllysine-residue (2-methylpropanoyl)transferase] S-(2-methylbutanoyl)dihydrolipoyllysine (R03174, EC 2.3.1.168). Catalysed by 2-oxoisovalerate dehydrogenase E2 component (dihydrolipoyl transacylase): Caul_1872.
- (S,S)-Butane-2,3-diol <=> (S)-Acetoin. (S,S)-Butane-2,3-diol + NAD+ <=> (S)-Acetoin + NADH + H+ (R03707, EC 1.1.1.76). Catalysed by meso-butanediol dehydrogenase / (S,S)-butanediol dehydrogenase / diacetyl reductase: Caul_0527.
- 5-Phosphoribosylamine <=> 5'-Phosphoribosylglycinamide. ATP + 5-Phosphoribosylamine + Glycine <=> ADP + Orthophosphate + 5'-Phosphoribosylglycinamide (R04144, EC 6.3.4.13). Catalysed by phosphoribosylamine---glycine ligase: Caul_4544.
- 5'-Phosphoribosylglycinamide <=> 5'-Phosphoribosyl-N-formylglycinamide. 10-Formyltetrahydrofolate + 5'-Phosphoribosylglycinamide <=> Tetrahydrofolate + 5'-Phosphoribosyl-N-formylglycinamide (R04325, EC 2.1.2.2). Catalysed by phosphoribosylglycinamide formyltransferase 1: Caul_2544.
- 5'-Phosphoribosyl-N-formylglycinamide <=> 2-(Formamido)-N1-(5'-phosphoribosyl)acetamidine. ATP + 5'-Phosphoribosyl-N-formylglycinamide + L-Glutamine + H2O <=> ADP + Orthophosphate + 2-(Formamido)-N1-(5'-phosphoribosyl)acetamidine + L-Glutamate (R04463, EC 6.3.5.3). Catalysed by phosphoribosylformylglycinamidine synthase subunit PurS: Caul_3444; phosphoribosylformylglycinamidine synthase subunit PurQ / glutaminase: Caul_3449; phosphoribosylformylglycinamidine synthase subunit PurL: Caul_3455.
- 2-(Formamido)-N1-(5'-phosphoribosyl)acetamidine <=> Aminoimidazole ribotide. ATP + 2-(Formamido)-N1-(5'-phosphoribosyl)acetamidine <=> ADP + Orthophosphate + Aminoimidazole ribotide (R04208, EC 6.3.3.1). Catalysed by phosphoribosylformylglycinamidine cyclo-ligase: Caul_2545.
- Aminoimidazole ribotide <=> 5-Carboxyamino-1-(5-phospho-D-ribosyl)imidazole. ATP + Aminoimidazole ribotide + HCO3- <=> ADP + Orthophosphate + 5-Carboxyamino-1-(5-phospho-D-ribosyl)imidazole (R07404, EC 6.3.4.18). Catalysed by 5-(carboxyamino)imidazole ribonucleotide synthase: Caul_0903.
- 5-Carboxyamino-1-(5-phospho-D-ribosyl)imidazole <=> 1-(5-Phospho-D-ribosyl)-5-amino-4-imidazolecarboxylate (R07405, EC 5.4.99.18). Catalysed by 5-(carboxyamino)imidazole ribonucleotide mutase: Caul_0904.
- 1-(5-Phospho-D-ribosyl)-5-amino-4-imidazolecarboxylate <=> 1-(5'-Phosphoribosyl)-5-amino-4-(N-succinocarboxamide)-imidazole. ATP + 1-(5-Phospho-D-ribosyl)-5-amino-4-imidazolecarboxylate + L-Aspartate <=> ADP + Orthophosphate + 1-(5'-Phosphoribosyl)-5-amino-4-(N-succinocarboxamide)-imidazole (R04591, EC 6.3.2.6). Catalysed by phosphoribosylaminoimidazole-succinocarboxamide synthase: Caul_3443.
- 1-(5'-Phosphoribosyl)-5-amino-4-(N-succinocarboxamide)-imidazole <=> 1-(5'-Phosphoribosyl)-5-amino-4-imidazolecarboxamide. 1-(5'-Phosphoribosyl)-5-amino-4-(N-succinocarboxamide)-imidazole <=> Fumarate + 1-(5'-Phosphoribosyl)-5-amino-4-imidazolecarboxamide (R04559, EC 4.3.2.2). Catalysed by adenylosuccinate lyase: Caul_3439.
- 1-(5'-Phosphoribosyl)-5-amino-4-imidazolecarboxamide <=> 1-(5'-Phosphoribosyl)-5-formamido-4-imidazolecarboxamide. 10-Formyltetrahydrofolate + 1-(5'-Phosphoribosyl)-5-amino-4-imidazolecarboxamide <=> Tetrahydrofolate + 1-(5'-Phosphoribosyl)-5-formamido-4-imidazolecarboxamide (R04560, EC 2.1.2.3). Catalysed by phosphoribosylaminoimidazolecarboxamide formyltransferase / IMP cyclohydrolase: Caul_4782.
- (2S,3S)-3-Hydroxy-2-methylbutanoyl-CoA <=> 2-Methylacetoacetyl-CoA. (2S,3S)-3-Hydroxy-2-methylbutanoyl-CoA + NAD+ <=> 2-Methylacetoacetyl-CoA + NADH + H+ (R04203, EC 1.1.1.35). Catalysed by 3-hydroxyacyl-CoA dehydrogenase / enoyl-CoA hydratase / 3-hydroxybutyryl-CoA epimerase: Caul_0125.
- (2S,3S)-3-Hydroxy-2-methylbutanoyl-CoA <=> 2-Methylbut-2-enoyl-CoA. (2S,3S)-3-Hydroxy-2-methylbutanoyl-CoA <=> 2-Methylbut-2-enoyl-CoA + H2O (R04204, EC 4.2.1.17). Catalysed by 3-hydroxyacyl-CoA dehydrogenase / enoyl-CoA hydratase / 3-hydroxybutyryl-CoA epimerase: Caul_0125.
- 2-Octaprenyl-6-methoxy-1,4-benzoquinone <=> 2-Octaprenyl-3-methyl-6-methoxy-1,4-benzoquinone. 2-Octaprenyl-6-methoxy-1,4-benzoquinone + S-Adenosyl-L-methionine <=> 2-Octaprenyl-3-methyl-6-methoxy-1,4-benzoquinone + S-Adenosyl-L-homocysteine (R04990). Catalysed by demethylmenaquinone methyltransferase / 2-methoxy-6-polyprenyl-1,4-benzoquinol methylase: Caul_5074.
- 2-Octaprenyl-3-methyl-5-hydroxy-6-methoxy-1,4-benzoquinone <=> Ubiquinone-8. 2-Octaprenyl-3-methyl-5-hydroxy-6-methoxy-1,4-benzoquinone + S-Adenosyl-L-methionine <=> Ubiquinone-8 + S-Adenosyl-L-homocysteine (R05614, EC 2.1.1.64). Catalysed by 2-polyprenyl-6-hydroxyphenyl methylase / 3-demethylubiquinone-9 3-methyltransferase: Caul_0947.
- meso-2,3-Butanediol <=> (R)-Acetoin. meso-2,3-Butanediol + NAD+ <=> (R)-Acetoin + NADH + H+ (R10505, EC 1.1.1.-). Catalysed by meso-butanediol dehydrogenase / (S,S)-butanediol dehydrogenase / diacetyl reductase: Caul_0527.
- UDP-glucose <=> D-Glucose 1-phosphate. UTP + D-Glucose 1-phosphate <=> Diphosphate + UDP-glucose (R00289, EC 2.7.7.9). Catalysed by UTP--glucose-1-phosphate uridylyltransferase: Caul_4936.
- D-Fructose <=> D-Fructose 6-phosphate. ATP + D-Fructose <=> ADP + D-Fructose 6-phosphate (R00760, EC 2.7.1.4). Catalysed by fructokinase: Caul_0150, Caul_0965, Caul_2130, Caul_5275.
- Sucrose <=> D-Fructose. Sucrose + H2O <=> D-Fructose + D-Glucose (R00801, EC 3.2.1.20). Catalysed by alpha-glucosidase: Caul_4089.
- UDP-glucose <=> alpha,alpha'-Trehalose 6-phosphate. UDP-glucose + alpha-D-Glucose 6-phosphate <=> UDP + alpha,alpha'-Trehalose 6-phosphate (R02737, EC 2.4.1.15). Catalysed by trehalose 6-phosphate synthase: Caul_1772.
- alpha,alpha'-Trehalose 6-phosphate <=> alpha,alpha-Trehalose. alpha,alpha'-Trehalose 6-phosphate + H2O <=> alpha,alpha-Trehalose + Orthophosphate (R02778, EC 3.1.3.12). Catalysed by trehalose 6-phosphate phosphatase: Caul_1771.
- (S)-3-Methyl-2-oxopentanoic acid + Enzyme N6-(lipoyl)lysine <=> [Dihydrolipoyllysine-residue (2-methylpropanoyl)transferase] S-(2-methylbutanoyl)dihydrolipoyllysine + CO2 (R04225, EC 1.2.4.4). Catalysed by 2-oxoisovalerate dehydrogenase E1 component subunit alpha: Caul_1870; 2-oxoisovalerate dehydrogenase E1 component subunit beta: Caul_1871; 2-oxoisovalerate dehydrogenase E1 component: Caul_0582, Caul_0587.
- Prephytoene diphosphate <=> all-trans-Phytoene + Diphosphate (R07270, EC 2.5.1.32). Catalysed by 15-cis-phytoene synthase: Caul_1711, Caul_3104.
- Enzyme N6-(dihydrolipoyl)lysine + NAD+ <=> Enzyme N6-(lipoyl)lysine + NADH + H+ (R07618, EC 1.8.1.4). Catalysed by dihydrolipoyl dehydrogenase: Caul_0235, Caul_1873, Caul_2755.

[Other genes on the map]
- Caul_2179: pyruvate, phosphate dikinase [K01006; EC 2.7.9.1]
- Caul_3034: fatty acid/phospholipid synthesis protein PlsX [K03621; EC 2.3.1.274]
- Caul_4696: N-carbamoylputrescine amidase [K12251; EC 3.5.1.53]
- Caul_3004: putative lipid carrier protein-like protein [K24843]

[Modules complete in this genome]
- Valine/isoleucine biosynthesis, pyruvate => valine / 2-oxobutanoate => isoleucine (M00019)
- Cysteine biosynthesis, serine => cysteine (M00021)
- Shikimate pathway, phosphoenolpyruvate + erythrose-4P => chorismate (M00022)
- Tryptophan biosynthesis, chorismate => tryptophan (M00023)
- Pantothenate biosynthesis, valine/L-aspartate => pantothenate (M00119)
- Threonine biosynthesis, aspartate => homoserine => threonine (M00018)
- Lycopene biosynthesis, geranylgeranyl-PP => lycopene (M00097)
- Leucine biosynthesis, 2-oxoisovalerate => 2-oxoisocaproate (M00432)
- dTDP-L-Rha biosynthesis, Glc-1P => dTDP-L-Rha (M00793)
- Zeaxanthin biosynthesis, lycopene => beta-carotene => zeaxanthin (M01045)

[Related pathways]
- Glycolysis / Gluconeogenesis; Citrate cycle (TCA cycle); Pentose phosphate pathway; Ascorbate and aldarate metabolism; Mycolic acid biosynthesis; Ubiquinone and other terpenoid-quinone biosynthesis; Arginine biosynthesis; Purine metabolism; Alanine, aspartate and glutamate metabolism; Glycine, serine and threonine metabolism; Monobactam biosynthesis; Cysteine and methionine metabolism; Valine, leucine and isoleucine degradation; Valine, leucine and isoleucine biosynthesis; Lysine biosynthesis; Carbapenem biosynthesis; Histidine metabolism; Tryptophan metabolism; Phenylalanine, tyrosine and tryptophan biosynthesis; Novobiocin biosynthesis; Phosphonate and phosphinate metabolism; Cyanoamino acid metabolism; Starch and sucrose metabolism; Streptomycin biosynthesis; Polyketide sugar unit biosynthesis; Acarbose and validamycin biosynthesis; Glycerophospholipid metabolism; alpha-Linolenic acid metabolism; Glyoxylate and dicarboxylate metabolism; Butanoate metabolism; Riboflavin metabolism; Pantothenate and CoA biosynthesis; Porphyrin metabolism; Terpenoid backbone biosynthesis; Carotenoid biosynthesis; Biosynthesis of various alkaloids; Biosynthesis of various plant secondary metabolites
